A KEGG organism pathway
Organism: Xanthomonas sp. GW (Prokaryotes > Bacteria > other Gammaproteobacteria > Xanthomonas)
The steps and any description are KEGG's general ones. This genome's genes are matched to them by orthology.

Reactions
* Trinitrotoluene => 4-Hydroxylamino-2,6-dinitrotoluene. Trinitrotoluene + 2 NADPH + 2 H+ <=> 4-Hydroxylamino-2,6-dinitrotoluene + 2 NADP+ + H2O (R08014, EC 1.-.-.-). Catalysed by N-ethylmaleimide reductase: HEP73_02917.
* Trinitrotoluene => 4-Hydroxylamino-2,6-dinitrotoluene. Trinitrotoluene + 2 NADH + 2 H+ <=> 4-Hydroxylamino-2,6-dinitrotoluene + 2 NAD+ + H2O (R08017, EC 1.-.-.-). Catalysed by N-ethylmaleimide reductase: HEP73_02917.
* Trinitrotoluene => 2-Hydroxylamino-4,6-dinitrotoluene. Trinitrotoluene + 2 NADH + 2 H+ <=> 2-Hydroxylamino-4,6-dinitrotoluene + 2 NAD+ + H2O (R08042, EC 1.-.-.-). Catalysed by N-ethylmaleimide reductase: HEP73_02917.

This pathway is Nitrotoluene degradation - Xanthomonas sp. GW.
KEGG pathway xag00633
Class: Metabolism > Xenobiotics biodegradation and metabolism
